A KEGG organism pathway
Organism: Sphingobium sp. JS3065 (Prokaryotes > Bacteria > Alphaproteobacteria > Sphingobium)
Projected from a reference pathway through KEGG orthologs, so not all of it need apply to this organism.
Only part of this genome's gene assignments is listed here.

[Reactions]
* Benzyl alcohol => Benzaldehyde. Benzyl alcohol + NAD+ <=> Benzaldehyde + NADH + H+ (R01763, EC 1.1.1.90). Catalysed by aryl-alcohol dehydrogenase: NUH86_06365.

This pathway is Toluene degradation - Sphingobium sp. JS3065.
KEGG pathway spjs00623
Class: Metabolism > Xenobiotics biodegradation and metabolism
